One subsystem of 2702.501 (emmamglass/bacterialvaginosis_interactions), a genome-scale metabolic model of Gardnerella vaginalis: 3 reactions and 4 genes.
The model file names no subsystems; reactions are grouped by the subsystem or pathway that their identifiers have in BiGG, VMH, KEGG or MetaCyc, so a group may be only a fragment of its pathway.
Gene identifiers with a prefix, such as ccv:CCV52592_0433, appear to be sequence matches in KEGG and can belong to other species.

- L-Malate ⇌ Fumarate + H2O in the cytosol. Fumarate Hydratase (EC 4.2.1.2), encoded by ccv:CCV52592_0433.
- Q + Succinate ⇌ QH2 + Fumarate in the cytosol. Complex_II (EC 1.3.5.1), encoded by gva:HMPREF0424_0867 or gva:HMPREF0424_0636.
- NAD + L-Malate ⇌ NADH + Oxaloacetate + H+ in the cytosol. Malate Dehydrogenase (Nad) (EC 1.1.1.299, 1.1.1.37), encoded by gva:HMPREF0424_0584.

Genes: ccv:CCV52592_0433, gva:HMPREF0424_0867, gva:HMPREF0424_0636, gva:HMPREF0424_0584

Subsystem: Citrate cycle (TCA cycle)